1512.95 (emmamglass/ProbioticsAndWomensHealth): Primary bile acid biosynthesis
Organism: [Clostridium] symbiosum
4 reactions and 1 gene.
The model file names no subsystems; reactions are grouped by the subsystem or pathway that their identifiers have in BiGG, VMH, KEGG or MetaCyc, so a group may be only a fragment of its pathway.
The model names genes by KEGG entries, such as mich:FJK98_16685. These are probably homologs, not this organism's own genes.

1. Glycochenodeoxycholate amidohydrolase, EC 3.5.1.24
   Glycochenodeoxycholate + H2O ⇌ Chenodiol + Glycine  (cytosol)
   Genes: mich:FJK98_16685

2. Glycocholate amidohydrolase, EC 3.5.1.24
   Glycocholate + H2O ⇌ Cholate + Glycine  (cytosol)
   Genes: mich:FJK98_16685

3. Taurocholate amidohydrolase, EC 3.5.1.24
   Taurocholate + H2O ⇌ Taurine + Cholate  (cytosol)
   Genes: mich:FJK98_16685

4. chenodeoxycholoyltaurine amidohydrolase, EC 3.5.1.24, 3.5.1.74
   Taurochenodeoxycholate + H2O ⇌ Taurine + Chenodiol  (cytosol)
   Genes: mich:FJK98_16685